One subsystem of AGORA2 Enterococcus faecium 7330519 3, a genome-scale metabolic model of Enterococcus faecium 7330519 3, version 2.01: 24 reactions and 22 genes.

1. Deoxyribokinase, EC 2.7.1.15
   ATP + 2-deoxy-D-ribose -> 2-deoxy-D-ribose 5-phosphate(2-) + ADP + H+  (cytosol)
   Genes: SE9_RS05225
   Rhea 30874; KEGG R02750; MetaNetX MNXR97781

2. 2-Deoxy-D-ribose-5-phosphate acetaldehyde-lyase, EC 4.1.2.4
   2-deoxy-D-ribose 5-phosphate(2-) <-> Acetaldehyde + Glyceraldehyde 3-phosphate  (cytosol)
   Genes: SE9_RS03450
   MetaNetX MNXR50871

3. Transaldolase, EC 2.2.1.2
   Glyceraldehyde 3-phosphate + Sedoheptulose 7-phosphate <-> D-Erythrose 4-phosphate + D-Fructose 6-phosphate  (cytosol)
   Genes: 1157421.3.903_41.peg
   KEGG R01827; MetaNetX MNXR104715

4. Sedoheptulose 1,7-bisphosphate D-glyceraldehyde-3-phosphate-lyase, EC 4.1.2.13
   Sedoheptulose 1,7-bisphosphate <-> Dihydroxyacetone phosphate + D-Erythrose 4-phosphate  (cytosol)
   Genes: SE9_RS04830 or SE9_RS15150
   MetaNetX MNXR2186

5. Transketolase, EC 2.2.1.1
   D-Erythrose 4-phosphate + D-xylulose 5-phosphate(2-) <-> D-Fructose 6-phosphate + Glyceraldehyde 3-phosphate  (cytosol)
   Genes: 1157421.3.1106_42.peg
   KEGG R01830; MetaNetX MNXR104869

6. Transketolase, EC 2.2.1.1
   alpha-D-Ribose 5-phosphate + D-xylulose 5-phosphate(2-) <-> Glyceraldehyde 3-phosphate + Sedoheptulose 7-phosphate  (cytosol)
   Genes: 1157421.3.1106_42.peg
   MetaNetX MNXR104868

7. ATPSedoheptulose 7-phosphate 1-phosphotransferase, EC 2.7.1.11
   ATP + Sedoheptulose 7-phosphate -> ADP + H+ + Sedoheptulose 1,7-bisphosphate  (cytosol)
   Genes: SE9_RS14075
   MetaNetX MNXR4174

8. 2-Deoxy-D-Ribose 1-Phosphate 1, 5-Phosphomutase Ec:5.4.2.7
   2-Deoxy-D-ribose 1-phosphate <-> 2-deoxy-D-ribose 5-phosphate(2-)  (cytosol)
   Genes: SE9_RS03480
   MetaNetX MNXR4396

9. beta-D-Glucose-6-phosphateNADP+ 1-oxoreductase, EC 1.1.1.49
   beta-D-glucose 6-phosphate + NADP+ <-> 6-phospho-D-glucono-1,5-lactone + H+ + NADPH  (cytosol)
   Genes: 1157421.3.2456_46.peg
   MetaNetX MNXR2456

10. 6-Phosphogluconolactonase, EC 3.1.1.31
   6-phospho-D-glucono-1,5-lactone + H2O -> 6-Phospho-D-gluconate + H+  (cytosol)
   Genes: 1157421.3.2166_32.peg
   Rhea 12559; KEGG R02035; MetaNetX MNXR102539

11. Phosphogluconate Dehydrogenase, EC 1.1.1.351, 1.1.1.44
   6-Phospho-D-gluconate + NADP+ -> CO2 + NADPH + D-ribulose 5-phosphate(2-)  (cytosol)
   Genes: 1157421.3.2320_18.peg or 1157421.3.914_18.peg
   Rhea 10119; KEGG R01528; MetaNetX MNXR100389

12. Ribulose 5-Phosphate 3-Epimerase, EC 5.1.3.1
   D-ribulose 5-phosphate(2-) <-> D-xylulose 5-phosphate(2-)  (cytosol)
   Genes: SE9_RS05960
   KEGG R01529; MetaNetX MNXR104083

13. D-Xylulose 5-phosphate D-glyceraldehyde-3-phosphate-lyase, EC 4.1.2.22
   phosphate + D-xylulose 5-phosphate(2-) -> Acetyl phosphate + Glyceraldehyde 3-phosphate + H2O  (cytosol)
   Genes: SE9_RS06830
   MetaNetX MNXR79509

14. Ribose-5-Phosphate Isomerase, EC 5.3.1.6
   alpha-D-Ribose 5-phosphate <-> D-ribulose 5-phosphate(2-)  (cytosol)
   Genes: 1157421.3.60_39.peg
   MetaNetX MNXR104084

15. glucose 6-phosphate dehydrogenase
   D-Glucose 6-phosphate + NADP+ -> 6-phospho-D-glucono-1,5-lactone + H+ + NADPH  (cytosol)
   Genes: 1157421.3.2456_46.peg

16. gluconokinase, EC 2.7.1.12
   ATP + D-gluconate -> 6-Phospho-D-gluconate + ADP + H+  (cytosol)
   Genes: SE9_RS05540
   Rhea 19436; KEGG R01737; MetaNetX MNXR100390

17. beta-D-Glucose:NAD+ 1-oxoreductase, EC 1.1.1.47
   beta D-glucose + NAD+ <-> Gluconolactone + H+ + NADH  (cytosol)
   Genes: 1157421.3.746_16.peg or 1157421.3.933_16.peg
   MetaNetX MNXR14840

18. beta-D-Glucose:NADP+ 1-oxoreductase, EC 1.1.1.47
   beta D-glucose + NADP+ <-> Gluconolactone + H+ + NADPH  (cytosol)
   Genes: 1157421.3.746_16.peg or 1157421.3.933_16.peg
   MetaNetX MNXR6068

19. Phosphopentomutase, EC 5.4.2.-, 5.4.2.2, 5.4.2.7
   alpha-D-Ribose 1-phosphate <-> alpha-D-Ribose 5-phosphate  (cytosol)
   Genes: SE9_RS03480
   MetaNetX MNXR103115

20. Phosphoribosylpyrophosphate Synthetase, EC 2.7.6.1
   ATP + alpha-D-Ribose 5-phosphate <-> AMP + H+ + 5-Phospho-alpha-D-ribose 1-diphosphate  (cytosol)
   Genes: SE9_RS11535 or SE9_RS05880
   MetaNetX MNXR103215

21. Ribokinase, EC 2.7.1.15
   ATP + D-ribose -> ADP + H+ + alpha-D-Ribose 5-phosphate  (cytosol)
   Genes: SE9_RS05225
   MetaNetX MNXR103431

22. D-Ribulokinase, EC 2.7.1.47
   ATP + D-ribulose -> ADP + H+ + D-ribulose 5-phosphate(2-)  (cytosol)
   Genes: SE9_RS13310

23. L-ribulokinase (L-ribulose), EC 2.7.1.16
   ATP + L-Ribulose -> ADP + H+ + L-Ribulose 5-phosphate  (cytosol)
   Genes: SE9_RS13310
   MetaNetX MNXR5448

24. Xylulokinase, EC 2.7.1.17
   ATP + D-xylulose -> ADP + H+ + D-xylulose 5-phosphate(2-)  (cytosol)
   Genes: SE9_RS05625
   KEGG R01639; MetaNetX MNXR105255

Subsystem: Pentose phosphate pathway